One subsystem of SRR9220645.asm1 (Gibbons-Lab/2021_microbiome_course_data), a genome-scale metabolic model of an organism or community that the file does not name: 11 reactions and 14 genes.
The model file names no subsystems; reactions are grouped by the subsystem or pathway that their identifiers have in BiGG, VMH, KEGG or MetaCyc, so a group may be only a fragment of its pathway.

- Nicotinamide adenine dinucleotide phosphate + D-Serine <=> 2-Aminomalonate semialdehyde + H+ + Nicotinamide adenine dinucleotide phosphate - reduced in the cytosol. D-serine dehydrogenase, encoded by k141_198_8 or k141_210_66.
- Nicotinamide adenine dinucleotide phosphate + L-Serine <=> 2-Aminomalonate semialdehyde + H+ + Nicotinamide adenine dinucleotide phosphate - reduced in the cytosol. L-serine dehydrogenase (EC 1.1.1.276), encoded by k141_198_8 or k141_210_66.
- ATP + (R)-Glycerate => D-Glycerate 2-phosphate + ADP + H+ in the cytosol. Glycerate kinase (EC 2.7.1.165, 2.7.1.31), encoded by k141_142_3.
- 3-Phospho-D-glycerate + Nicotinamide adenine dinucleotide => 3-Phosphohydroxypyruvate + H+ + Nicotinamide adenine dinucleotide - reduced in the cytosol. Phosphoglycerate dehydrogenase (EC 1.1.1.95), encoded by k141_2_9.
- 3-Phosphohydroxypyruvate + L-Glutamate => 2-Oxoglutarate + O-Phospho-L-serine in the cytosol. Phosphoserine transaminase (EC 2.6.1.52), no gene assigned.
- H2O + O-Phospho-L-serine => Phosphate + L-Serine in the cytosol. Phosphoserine phosphatase (L-serine) (EC 3.1.3.3), encoded by k141_182_2 or k141_48_5 or k141_61_34.
- L-Serine + 5,6,7,8-Tetrahydrofolate <=> Glycine + H2O + 5,10-Methylenetetrahydrofolate in the cytosol. Glycine hydroxymethyltransferase, reversible (EC 2.1.2.1), encoded by k141_84_57.
- Acetyl-CoA + Glycine <=> L-2-Amino-3-oxobutanoate + Coenzyme A in the cytosol. Glycine C-acetyltransferase (EC 2.3.1.29, 2.3.1.37), encoded by k141_29_34.
- L-Serine => Ammonium + Pyruvate in the cytosol. L-serine deaminase (EC 4.3.1.15, 4.3.1.17, 4.3.1.19), encoded by k141_219_51 or k141_29_29 or (k141_219_51 and k141_219_52).
- D-Serine => Ammonium + Pyruvate in the cytosol. D-serine deaminase (EC 4.3.1.18), encoded by k141_29_29.
- Nicotinamide adenine dinucleotide + L-Threonine => L-2-Amino-3-oxobutanoate + H+ + Nicotinamide adenine dinucleotide - reduced in the cytosol. L-threonine dehydrogenase (EC 1.1.1.103), encoded by k141_29_33 or k141_30_11.

Subsystem: Glycine and Serine Metabolism